One subsystem of clustergrams (jdtibochab/sensitivityAnalysis), a genome-scale metabolic model of Saccharomyces cerevisiae S288C: 3 reactions and 4 genes.

reaction | equation | compartment | EC | gene rule | PMID
Nitrilase | 2 H2O + Indole 3 acetonitrile => Ammonium + Indole 3 acetate | cytosol | 3.5.5.1 | NIT1 [YIL164C] or NIT3 [YLR351C] or NIT2 [YJL126W] | -
Urea carboxylase | ATP + Bicarbonate + Urea <=> ADP + H+ + Phosphate + Allophanate | cytosol | 6.3.4.6 | DUR12 [YBR208C] | -
Allophanate hydrolase | 3 H+ + H2O + Allophanate => 2 CO2 + 2 Ammonium | cytosol | 3.5.1.54 | DUR12 [YBR208C] | -

Genes: DUR12, NIT1, NIT3, NIT2

Subsystem: Nitrogen Metabolism